# Homologous recombination - Ochrobactrum sp. EEELCW01
KEGG pathway ocl03440
Organism: Ochrobactrum sp. EEELCW01 (Prokaryotes > Bacteria > Alphaproteobacteria > Ochrobactrum)
Derived from the reference map by orthology, which does not show that the pathway is active here.
Only part of this genome's gene assignments is listed here.
Class: Genetic Information Processing > Replication and repair

Homologous recombination (HR) is essential for the accurate repair of DNA double-strand breaks (DSBs), potentially lethal lesions. HR takes place in the late S-G2 phase of the cell cycle and involves the generation of a single-stranded region of DNA, followed by strand invasion, formation of a Holliday junction, DNA synthesis using the intact strand as a template, branch migration and resolution. It is investigated that RecA/Rad51 family proteins play a central role. The breast cancer susceptibility protein Brca2 and the RecQ helicase BLM (Bloom syndrome mutated) are tumor suppressors that maintain genome integrity, at least in part, through HR.

Genes
- pnp (GTN27_12500): polyribonucleotide nucleotidyltransferase [K00962; EC 2.7.7.8]
- ruvC (GTN27_10285): crossover junction endodeoxyribonuclease RuvC [K01159; EC 3.1.21.10]
- GTN27_02560: replicative DNA helicase [K02314; EC 5.6.2.3]
- polA (GTN27_00705): DNA polymerase I [K02335; EC 2.7.7.7]
- dnaE (GTN27_04930): DNA polymerase III subunit alpha [K02337; EC 2.7.7.7]
- ssb (GTN27_04170): single-strand DNA-binding protein [K03111]
- ssb (GTN27_05735): single-strand DNA-binding protein [K03111]
- ruvB (GTN27_10275): holliday junction DNA helicase RuvB [K03551; EC 5.6.2.4]
- recA (GTN27_06830): recombination protein RecA [K03553]
- recO (GTN27_03455): DNA repair protein RecO (recombination protein O) [K03584]
- recF (GTN27_00015): DNA replication and repair protein RecF [K03629]
- recN (GTN27_07900): DNA repair protein RecN (Recombination protein N) [K03631]
- recG (GTN27_17170): ATP-dependent DNA helicase RecG [K03655; EC 5.6.2.4]
- recR (GTN27_00105): recombination protein RecR [K06187]
- recJ (GTN27_07160): single-stranded-DNA-specific exonuclease [K07462; EC 3.1.-.-]
- addA (GTN27_12140): ATP-dependent helicase/nuclease subunit A [K16898; EC 5.6.2.4, 3.1.-.-]
- addB (GTN27_12135): ATP-dependent helicase/nuclease subunit B [K16899; EC 5.6.2.4, 3.1.-.-]
